# Cardiolipin Biosynthesis CL(i-12:0/14:0/i-24:0/i-24:0) (SMP0676158)

Organism: Rattus norvegicus
Category: Metabolite Pathway / Metabolic
Propagated by homology from SMP0231264

## Description
Cardiolipin (CL) is an important component of the inner mitochondrial membrane where it constitutes about 20% of the total lipid composition. It is essential for the optimal function of numerous enzymes that are involved in mitochondrial energy metabolism (Wikipedia). Cardiolipin biosynthesis occurs mainly in the mitochondria, but there also exists an alternative synthesis route for CDP-diacylglycerol that takes place in the endoplasmic reticulum. This second route may supplement this pathway. All membrane-localized enzymes are coloured dark green in the image. First, dihydroxyacetone phosphate (or glycerone phosphate) from glycolysis is used by the cytosolic enzyme glycerol-3-phosphate dehydrogenase [NAD(+)] to synthesize sn-glycerol 3-phosphate. Second, the mitochondrial outer membrane enzyme glycerol-3-phosphate acyltransferase esterifies an acyl-group to the sn-1 position of sn-glycerol 3-phosphate to form 1-acyl-sn-glycerol 3-phosphate (lysophosphatidic acid or LPA). Third, the enzyme 1-acyl-sn-glycerol-3-phosphate acyltransferase converts LPA into phosphatidic acid (PA or 1,2-diacyl-sn-glycerol 3-phosphate) by esterifying an acyl-group to the sn-2 position of the glycerol backbone. PA is then transferred to the inner mitochondrial membrane to continue cardiolipin synthesis. Fourth, magnesium-dependent phosphatidate cytidylyltransferase catalyzes the conversion of PA into CDP-diacylglycerol. Fifth, CDP-diacylglycerol--glycerol-3-phosphate 3-phosphatidyltransferase synthesizes phosphatidylglycerophosphate (PGP). Sixth, phosphatidylglycerophosphatase and protein-tyrosine phosphatase dephosphorylates PGP to form phosphatidylglycerol (PG). Last, cardiolipin synthase catalyzes the synthesis of cardiolipin by transferring a phosphatidyl group from a second CDP-diacylglycerol to PG. It requires a divalent metal cation cofactor.

## References
PMID 15057822, PMID 22673903, PMID 15489334, PMID 15632090